blankName (bioengtaltech/eciYali5-GEM): Amino sugar and nucleotide sugar metabolism
Organism: Yarrowia lipolytica CLIB122
10 reactions and 16 genes.

1. phosphoglucosamine mutase (890)
   alpha-D-glucosamine 1-phosphate <-> alpha-D-glucosamine 6-phosphate  (cytoplasm)
   Genes: YALI0E29579g

2. glucosamine-6-phosphate deaminase (465)
   H2O + alpha-D-glucosamine 6-phosphate -> D-fructose 6-phosphate + ammonium  (cytoplasm)

3. glutamine-fructose-6-phosphate transaminase (477)
   L-glutamine + D-fructose 6-phosphate -> L-glutamate + alpha-D-glucosamine 6-phosphate  (cytoplasm)
   Genes: YALI0B21428g

4. N-acetylglucosamine-6-phosphate synthase (760)
   alpha-D-glucosamine 6-phosphate + acetyl-CoA <-> H+_p+1 + coenzyme A + N-acetyl-D-glucosamine 6-phosphate  (cytoplasm)
   Genes: YALI0D20152g

5. UDP-N-acetylglucosamine diphosphorylase (1069)
   H+_p+1 + UTP + N-acetyl-alpha-D-glucosamine 1-phosphate <-> diphosphate + UDP-N-acetyl-alpha-D-glucosamine  (cytoplasm)
   Genes: YALI0E03146g

6. chitin synthase (272)
   UDP-N-acetyl-alpha-D-glucosamine -> H+_p+1 + UDP + chitin_H2O(C8H13NO5)n  (cytoplasm)
   Genes: YALI0B16324g or YALI0D25938g or YALI0D03179g or YALI0C24354g or YALI0E10417g or YALI0E22198g or YALI0F28655g

7. chitin deacetylase (271)
   H2O [cytoplasm] + chitin_H2O(C8H13NO5)n [cytoplasm] -> H+_p+1 [cytoplasm] + acetate [cytoplasm] + chitosan_H2O(C6H12NO4)n [cell envelope]
   Genes: YALI0F30833g

8. phosphoacetylglucosamine mutase (882)
   N-acetyl-D-glucosamine 6-phosphate <-> N-acetyl-alpha-D-glucosamine 1-phosphate  (cytoplasm)
   Genes: YALI0E29579g

9. N-Acetyl-D-glucosamine-6-phosphate amidohydrolase (R02059)
   H2O + N-acetyl-D-glucosamine 6-phosphate -> acetate + alpha-D-glucosamine 6-phosphate  (cytoplasm)
   Genes: YALI0E20163g

10. ATP:D-glucosamine 6-phosphotransferase (R01961)
   ATP + D-glucosamine -> H+_p+1 + ADP + alpha-D-glucosamine 6-phosphate  (cytoplasm)
   Genes: YALI0B22308g or YALI0E15488g or YALI0E20207g